One subsystem of AGORA2 Klebsiella pneumoniae UHKPC22, a genome-scale metabolic model of Klebsiella pneumoniae UHKPC22, version 2.01: 8 reactions and 18 genes.
Reactions are grouped by the subsystem they have in other AGORA2 strains.

reaction | equation | compartment | EC | gene rule | PMID
L-ascorbate 6-phosphate lactonase | L-ascorbate-6-phosphate + H2O -> 3-keto-L-gulonate-6-phosphate + H+ | cytoplasm | 3.1.1.- | HK38_RS11960 | -
2,5-diketo-D-gluconate reductase (NADPH) | 2,5-diketo-D-gluconate + H+ + NADPH <-> 5-Dehydro-D-gluconate + NADP+ | cytoplasm | - | WP_002908285.1 or WP_002908287.1 | -
galactarate dehydratase | D-Galactarate -> 5-Dehydro-4-deoxy-D-glucarate + H2O | cytoplasm | 4.2.1.42 | HK38_RS03500 or HK38_RS21555 or HK38_RS14395 or WP_004152487.1 or HK38_RS14355 or WP_002883303.1 or HK38_RS14380 | -
5-dehydro-4-deoxyglucarate aldolase | 5-Dehydro-4-deoxy-D-glucarate -> 2-Hydroxy-3-oxopropanoate + Pyruvate | cytoplasm | 4.1.2.20 | HK38_RS03515 | -
2-dehydro-3-deoxyglucarate aldolase (EC 4.1.2.20) | 2-Hydroxy-3-oxopropanoate + Pyruvate <-> 2-Dehydro-3-deoxy-D-glucarate | cytoplasm | 4.1.2.20 | HK38_RS03515 | -
glucarate dehydratase | D-glucarate(2-) -> 5-Dehydro-4-deoxy-D-glucarate + H2O | cytoplasm | 4.2.1.40 | HK38_RS07150 or WP_002915224.1 or WP_002915223.1 or WP_002886970.1 or WP_002892496.1 | -
D-glucarate hydro-lyase | D-glucarate(2-) -> 2-Dehydro-3-deoxy-D-glucarate + H2O | cytoplasm | 4.2.1.40 | HK38_RS07150 or WP_002915223.1 or WP_002915224.1 or WP_002892496.1 or WP_002886970.1 | -
L-Gulono-1,4-lactone lactonohydrolase | L-gulono-1,4-lactone + H2O <-> L-gulonate + H+ | cytoplasm | - | WP_002910438.1 or WP_002889433.1 | -

Genes: HK38_RS03515, HK38_RS11960, WP_002908285.1, WP_002908287.1, HK38_RS03500, HK38_RS21555, HK38_RS14395, WP_004152487.1, HK38_RS14355, WP_002883303.1, HK38_RS14380, HK38_RS07150, WP_002915224.1, WP_002915223.1, WP_002886970.1, WP_002892496.1, WP_002910438.1, WP_002889433.1

Subsystem: Ascorbate and aldarate metabolism